Glycine, serine and threonine metabolism in Helicobacter pylori 26695
Subsystem of KBase model GCF_000008525.1, a genome-scale metabolic model of Helicobacter pylori 26695. It holds 13 reactions and 13 genes.
The model file names no subsystems; reactions are grouped by the subsystem or pathway that their identifiers have in BiGG, VMH, KEGG or MetaCyc, so a group may be only a fragment of its pathway.

- ATP + L-Aspartate <-> ADP + 4-Phospho-L-aspartate in the cytosol. ATP:L-aspartate 4-phosphotransferase (EC 2.7.2.4), encoded by HP1229.
- NADPH + H+ + 4-Phospho-L-aspartate -> NADP + Phosphate + L-Aspartate4-semialdehyde in the cytosol. L-Aspartate-4-semialdehyde:NADP+ oxidoreductase (phosphorylating) (EC 1.2.1.11), encoded by HP1189.
- NAD + L-Homoserine <-> NADH + H+ + L-Aspartate4-semialdehyde in the cytosol. L-Homoserine:NAD+ oxidoreductase (EC 1.1.1.3), encoded by HP0822.
- NADP + L-Homoserine <-> NADPH + H+ + L-Aspartate4-semialdehyde in the cytosol. L-Homoserine:NADP+ oxidoreductase (EC 1.1.1.3), encoded by HP0822.
- H2O + Glycine + 5-10-Methylenetetrahydrofolate <-> L-Serine + Tetrahydrofolate in the cytosol. 5,10-Methylenetetrahydrofolate:glycine hydroxymethyltransferase (EC 2.1.2.1), encoded by HP0183.
- L-Serine -> NH3 + Pyruvate in the cytosol. L-serine ammonia-lyase (EC 4.2.1.13, 4.3.1.17, 4.3.1.19), encoded by HP0132.
- L-Serine + Indoleglycerol phosphate -> H2O + L-Tryptophan + Glyceraldehyde3-phosphate in the cytosol. L-serine hydro-lyase [adding 1-C-(indol-3-yl)glycerol 3-phosphate; L-tryptophan and glyceraldehyde-3-phosphate-forming] (EC 4.2.1.20), encoded by HP1277 and HP1278.
- ATP + L-Homoserine <-> ADP + H+ + O-Phospho-L-homoserine in the cytosol. ATP:L-homoserine O-phosphotransferase (EC 2.7.1.39), encoded by HP1050.
- H2O + O-Phospho-L-homoserine -> Phosphate + L-Threonine in the cytosol. O-phospho-L-homoserine phosphate-lyase (adding water;L-threonine-forming) (EC 4.2.3.1, 4.2.99.2), encoded by HP0098.
- H2O + phosphoserine -> Phosphate + L-Serine in the cytosol. O-phospho-L-serine phosphohydrolase (EC 3.1.3.3), encoded by HP0652.
- NAD + 3-Phosphoglycerate <-> NADH + H+ + 3-Phosphonooxypyruvate in the cytosol. 3-Phospho-D-glycerate:NAD+ 2-oxidoreductase (EC 1.1.1.95), encoded by HP0397.
- 2-Oxoglutarate + phosphoserine <-> L-Glutamate + 3-Phosphonooxypyruvate in the cytosol. 3-Phosphoserine:2-oxoglutarate aminotransferase (EC 2.6.1.52), encoded by HP0736.
- H2O + Cystathionine -> NH3 + L-Cysteine + 2-Oxobutyrate in the cytosol. L-cystathionine cysteine-lyase (deaminating; 2-oxobutanoate-forming) (EC 4.4.1.1), encoded by HP0106.